Cardiolipin Biosynthesis CL(a-13:0/a-13:0/i-18:0/i-24:0)[rac] (SMP0408094)

Organism: Mus musculus
Category: Metabolite Pathway / Metabolic

Summary:
Cardiolipin (CL) is an important component of the inner mitochondrial membrane where it constitutes about 20% of the total lipid composition. It is essential for the optimal function of numerous enzymes that are involved in mitochondrial energy metabolism (Wikipedia). Cardiolipin biosynthesis occurs mainly in the mitochondria, but there also exists an alternative synthesis route for CDP-diacylglycerol that takes place in the endoplasmic reticulum. This second route may supplement this pathway. All membrane-localized enzymes are coloured dark green in the image. First, dihydroxyacetone phosphate (or glycerone phosphate) from glycolysis is used by the cytosolic enzyme glycerol-3-phosphate dehydrogenase [NAD(+)] to synthesize sn-glycerol 3-phosphate. Second, the mitochondrial outer membrane enzyme glycerol-3-phosphate acyltransferase esterifies an acyl-group to the sn-1 position of sn-glycerol 3-phosphate to form 1-acyl-sn-glycerol 3-phosphate (lysophosphatidic acid or LPA). Third, the enzyme 1-acyl-sn-glycerol-3-phosphate acyltransferase converts LPA into phosphatidic acid (PA or 1,2-diacyl-sn-glycerol 3-phosphate) by esterifying an acyl-group to the sn-2 position of the glycerol backbone. PA is then transferred to the inner mitochondrial membrane to continue cardiolipin synthesis. Fourth, magnesium-dependent phosphatidate cytidylyltransferase catalyzes the conversion of PA into CDP-diacylglycerol. Fifth, CDP-diacylglycerol--glycerol-3-phosphate 3-phosphatidyltransferase synthesizes phosphatidylglycerophosphate (PGP). Sixth, phosphatidylglycerophosphatase and protein-tyrosine phosphatase dephosphorylates PGP to form phosphatidylglycerol (PG). Last, cardiolipin synthase catalyzes the synthesis of cardiolipin by transferring a phosphatidyl group from a second CDP-diacylglycerol to PG. It requires a divalent metal cation cofactor.

Reactions among these elements:
1. Dihydroxyacetone phosphate + NADH => Glycerol 3-phosphate + NAD; enzyme: Glycerol-3-phosphate dehydrogenase [NAD(+)], cytoplasmic (Gpd1)
2. Anteisotridecanoyl-CoA + Glycerol 3-phosphate => Coenzyme A + LysoPA(a-13:0/0:0); enzyme: Glycerol-3-phosphate acyltransferase
3. LysoPA(a-13:0/0:0) + Anteisotridecanoyl-CoA => PA(a-13:0/a-13:0) + Coenzyme A; enzyme: 1-Acyl-sn-glycerol-3-phosphate acyltransferase epsilon
4. Cytidine triphosphate + PA(a-13:0/a-13:0) => Pyrophosphate + CDP-DG(a-13:0/a-13:0); enzyme: Phosphatidate cytidylyltransferase 2
5. CDP-DG(a-13:0/a-13:0) + Glycerol 3-phosphate => PGP(a-13:0/a-13:0) + Cytidine monophosphate; enzyme: CDP-diacylglycerol--glycerol-3-phosphate 3-phosphatidyltransferase, mitochondrial

Proteins:
Glycerol-3-phosphate dehydrogenase [NAD(+)], cytoplasmic (Gpd1, P13707); Glycerol-3-phosphate dehydrogenase [NAD(+)], cytoplasmic (Gpd1, Q5DTS5); 1-Acyl-sn-glycerol-3-phosphate acyltransferase epsilon (Agpat5, Q9D1E8); 1-acyl-sn-glycerol-3-phosphate acyltransferase epsilon (Agpat5, Q8CGN6); Phosphatidate cytidylyltransferase 2 (Cds2, Q99L43); Phosphatidate cytidylyltransferase 2 (Cds2, Q6NSU1); CDP-diacylglycerol--glycerol-3-phosphate 3-phosphatidyltransferase, mitochondrial (Pgs1, Q8BHF7); CDP-diacylglycerol--glycerol-3-phosphate 3-phosphatidyltransferase, mitochondrial (Pgs1, Q8R4R7); Phosphatidylglycerophosphatase and protein-tyrosine phosphatase 1 (Ptpmt1, Q66GT5); Phosphatidylglycerophosphatase and protein-tyrosine phosphatase 1 (Ptpmt1, Q9D622); Glycerol-3-phosphate acyltransferase; Cardiolipin synthase

Genes in the diagram:
Gpam, Crls1

Metabolites:
Anteisotridecanoyl-CoA; CDP-DG(a-13:0/a-13:0); CDP-DG(i-18:0/i-24:0); Coenzyme A; Cytidine monophosphate; Cytidine triphosphate; Dihydroxyacetone phosphate; Glycerol 3-phosphate; Hydrogen Ion; LysoPA(a-13:0/0:0); NAD; NADH; PA(a-13:0/a-13:0); PG(16:0/16:0); PGP(a-13:0/a-13:0); Phosphate; Pyrophosphate; Water

References:
PMID 3027100, PMID 3755721, PMID 3015943, PMID 1721057, PMID 16682971, PMID 16141072